One subsystem of GCA_025147325.1 (dienerlab/2026_strain_course), a genome-scale metabolic model of an organism or community that the file does not name: 6 reactions and 6 genes.

1. L-cystathionine cysteine-lyase (deaminating; 2-oxobutanoate-forming), EC 4.4.1.1, 4.4.1.28
   H2O + Cystathionine → NH3 + 2-Oxobutyrate + L-Cysteine  (cytosol)
   Genes: CP102262_1_1297 or CP102262_1_1527 or CP102262_1_1579 or CP102262_1_3089 or CP102262_1_3253 or CP102262_1_3347

2. L-Cysteine hydrogen-sulfide-lyase (deaminating; pyruvate-forming), EC 4.4.1.1, 4.4.1.28
   H2O + L-Cysteine → Pyruvate + H+ + NH3 + H2S  (cytosol)
   Genes: CP102262_1_1297 or CP102262_1_1527 or CP102262_1_1579 or CP102262_1_3089 or CP102262_1_3253 or CP102262_1_3347
   KEGG R00782; MetaNetX MNXR96994

3. L-Cystine L-Cysteine-lyase (deaminating), EC 4.4.1.1, 4.4.1.28
   H2O + L-Cystine ⇌ Pyruvate + NH3 + Thiocysteine  (cytosol)
   Genes: CP102262_1_1297 or CP102262_1_1527 or CP102262_1_1579 or CP102262_1_3089 or CP102262_1_3253 or CP102262_1_3347
   KEGG R02408; MetaNetX MNXR96943

4. Selenomethionine methanethiol-lyase (deaminating), EC 4.4.1.1, 4.4.1.28
   H2O + Selenomethionine ⇌ NH3 + 2-Oxobutyrate + Methaneselenol  (cytosol)
   Genes: CP102262_1_1297 or CP102262_1_1527 or CP102262_1_1579 or CP102262_1_3089 or CP102262_1_3253 or CP102262_1_3347
   KEGG R04770; MetaNetX MNXR109104

5. Selenocystathionine Lysteine-lyase (deaminating), EC 4.4.1.1, 4.4.1.28
   H2O + Selenocystathionine ⇌ NH3 + 2-Oxobutyrate + Selenocysteine  (cytosol)
   Genes: CP102262_1_1297 or CP102262_1_1527 or CP102262_1_1579 or CP102262_1_3089 or CP102262_1_3253 or CP102262_1_3347
   KEGG R04930; MetaNetX MNXR104315

6. 2-Aminobut-2-enoate aminohydrolase (spontaneous), EC 4.4.1.1, 4.4.1.28
   H2O + 2-Aminobut-2-enoate → NH3 + 2-Oxobutyrate  (cytosol)
   Genes: CP102262_1_1297 or CP102262_1_1527 or CP102262_1_1579 or CP102262_1_3089 or CP102262_1_3253 or CP102262_1_3347
   KEGG R08637; MetaNetX MNXR112157

Subsystem: L-cysteine biosynthesis III (from L-homocysteine)